Cardiolipin Biosynthesis CL(8:0/i-12:0/i-19:0/a-21:0) (SMP0375077)

Organism: Homo sapiens
Category: Metabolite Pathway / Metabolic

Reactions among these elements
1. Dihydroxyacetone phosphate + NADH => Glycerol 3-phosphate + NAD; catalysed by Glycerol-3-phosphate dehydrogenase [NAD(+)], cytoplasmic (GPD1)
2. Octanoyl-CoA + Glycerol 3-phosphate => Coenzyme A + LysoPA(8:0/0:0); catalysed by Glycerol-3-phosphate acyltransferase (GPAM)
3. LysoPA(8:0/0:0) + Isododecanoyl-CoA => Coenzyme A + PA(8:0/i-12:0); catalysed by 1-Acyl-sn-glycerol-3-phosphate acyltransferase epsilon

Proteins
Glycerol-3-phosphate dehydrogenase [NAD(+)], cytoplasmic (GPD1, P21695); 1-Acyl-sn-glycerol-3-phosphate acyltransferase epsilon (AGPAT5, Q9NUQ2); Phosphatidate cytidylyltransferase 2 (CDS2, O95674); CDP-diacylglycerol--glycerol-3-phosphate 3-phosphatidyltransferase, mitochondrial (PGS1, Q32NB8); Phosphatidylglycerophosphatase and protein-tyrosine phosphatase 1 (PTPMT1, Q8WUK0); Cardiolipin synthase (CRLS1, Q9UJA2); Glycerol-3-phosphate acyltransferase

Genes in the diagram
GPAM

Metabolites
CDP-DG(i-19:0/a-21:0); Coenzyme A; Cytidine monophosphate; Cytidine triphosphate; Dihydroxyacetone phosphate; Glycerol 3-phosphate; Hydrogen Ion; Isododecanoyl-CoA; LysoPA(8:0/0:0); NAD; NADH; Octanoyl-CoA; PA(8:0/i-12:0); PG(16:0/16:0); Phosphate; Pyrophosphate; Water

Summary
Cardiolipin (CL) is an important component of the inner mitochondrial membrane where it constitutes about 20% of the total lipid composition. It is essential for the optimal function of numerous enzymes that are involved in mitochondrial energy metabolism (Wikipedia). Cardiolipin biosynthesis occurs mainly in the mitochondria, but there also exists an alternative synthesis route for CDP-diacylglycerol that takes place in the endoplasmic reticulum. This second route may supplement this pathway. All membrane-localized enzymes are coloured dark green in the image. First, dihydroxyacetone phosphate (or glycerone phosphate) from glycolysis is used by the cytosolic enzyme glycerol-3-phosphate dehydrogenase [NAD(+)] to synthesize sn-glycerol 3-phosphate. Second, the mitochondrial outer membrane enzyme glycerol-3-phosphate acyltransferase esterifies an acyl-group to the sn-1 position of sn-glycerol 3-phosphate to form 1-acyl-sn-glycerol 3-phosphate (lysophosphatidic acid or LPA). Third, the enzyme 1-acyl-sn-glycerol-3-phosphate acyltransferase converts LPA into phosphatidic acid (PA or 1,2-diacyl-sn-glycerol 3-phosphate) by esterifying an acyl-group to the sn-2 position of the glycerol backbone. PA is then transferred to the inner mitochondrial membrane to continue cardiolipin synthesis. Fourth, magnesium-dependent phosphatidate cytidylyltransferase catalyzes the conversion of PA into CDP-diacylglycerol. Fifth, CDP-diacylglycerol--glycerol-3-phosphate 3-phosphatidyltransferase synthesizes phosphatidylglycerophosphate (PGP). Sixth, phosphatidylglycerophosphatase and protein-tyrosine phosphatase dephosphorylates PGP to form phosphatidylglycerol (PG). Last, cardiolipin synthase catalyzes the synthesis of cardiolipin by transferring a phosphatidyl group from a second CDP-diacylglycerol to PG. It requires a divalent metal cation cofactor.

References
PMID 16678169, PMID 21173190, PMID 22409430, PMID 16460752, PMID 24549054, PMID 7772607, PMID 14702039, PMID 17974005